Thiamine metabolism in Escherichia coli str. K-12 substr. MG1655
Subsystem of Path2Models BMID000000140222, a genome-scale metabolic model of Escherichia coli str. K-12 substr. MG1655. It holds 13 reactions and 11 genes.
The model assigns no subsystems; reactions are grouped by the KEGG pathway of their KEGG reaction, so a group may be only a fragment of its pathway. Arrows are two-way because the pipeline did not curate directions.

1. L-cysteine:[ThiI] sulfurtransferase (MNXR48815_i), EC 2.8.1.7
   L-cysteine zwitterion + [Enzyme]-cysteine <-> L-alanine zwitterion + [Enzyme]-S-sulfanylcysteine  (intracellular)
   Genes: sufS [b1680] or iscS [b2530]

2. R07461 (MNXR17315_i)
   [Enzyme]-S-sulfanylcysteine + C15813 <-> C15814  (intracellular)
   Genes: thiI [b0423]

3. ATP:4-methyl-5-(2-hydroxyethyl)-thiazole 2-phosphotransferase (MNXR2946_i), EC 2.7.1.50
   H(+) + ADP + 4-methyl-5-(2-phosphonatooxyethyl)thiazole(2-) <-> ATP + 5-(2-hydroxyethyl)-4-methylthiazole  (intracellular)
   Genes: thiM [b2104]

4. ATP:4-amino-2-methyl-5-phosphomethylpyrimidine phosphotransferase (MNXR55840_i), EC 2.7.4.7
   2-Methyl-4-amino-5-hydroxymethylpyrimidine diphosphate + ADP <-> ATP + 4-amino-2-methyl-5-phosphonatomethylpyrimidine(2-)  (intracellular)
   Genes: thiD [b2103]

5. ATP:4-amino-5-hydroxymethyl-2-methylpyrimidine 5-phosphotransferase (MNXR2985_i), EC 2.7.1.49
   H(+) + ADP + 4-amino-2-methyl-5-phosphonatomethylpyrimidine(2-) <-> ATP + 4-amino-5-hydroxymethyl-2-methylpyrimidine  (intracellular)
   Genes: thiD [b2103]

6. R03472 (MNXR15334_i)
   4-amino-5-hydroxymethyl-2-methylpyrimidine <-> 5-amino-1-(5-phosphonato-D-ribosyl)imidazol-3-ium  (intracellular)
   Genes: thiC [b3994]

7. 2-methyl-4-amino-5-hydroxymethylpyrimidine-diphosphate:4-methyl-5-(2-phosphoethyl)-thiazole 2-methyl-4-aminopyridine-5-methenyltransferase (MNXR55960_i), EC 2.5.1.3
   H(+) + 2-Methyl-4-amino-5-hydroxymethylpyrimidine diphosphate + 4-methyl-5-(2-phosphonatooxyethyl)thiazole(2-) <-> diphosphate(3-) + thiamine(1+) monophosphate(2-)  (intracellular)
   Genes: thiE [b3993]

8. ATP:[ThiS] adenylyltransferase (MNXR17314_i), EC 2.7.7.73
   diphosphate(3-) + C15813 <-> C15810 + ATP  (intracellular)
   Genes: thiF [b3992]

9. ATP:thiamin-phosphate phosphotransferase (MNXR55959_i), EC 2.7.4.16
   ATP + thiamine(1+) monophosphate(2-) <-> ADP + Thiamine diphosphate  (intracellular)
   Genes: thiL [b0417]

10. Thiamin diphosphate phosphohydrolase (MNXR55934_i), EC 3.6.1.15
   H2O + Thiamine diphosphate <-> H(+) + thiamine(1+) monophosphate(2-) + phosphate  (intracellular)
   Genes: thiL [b0417]

11. ATP:thiamine phosphotransferase (MNXR59332_i), EC 2.7.1.89
   H(+) + thiamine(1+) monophosphate(2-) + ADP <-> ATP + Thiamine  (intracellular)
   Genes: thiK [b1106]

12. thiamin monophosphate phosphohydrolase (MNXR59333_i), EC 3.1.3.-
   H2O + thiamine(1+) monophosphate(2-) <-> phosphate + Thiamine  (intracellular)
   Genes: thiK [b1106]

13. 1-Deoxy-D-xylulose-5-phosphate pyruvate-lyase (carboxylating) (MNXR1819_i), EC 2.2.1.7
   H(+) + pyruvate + D-glyceraldehyde 3-phosphate <-> CO(2) + 1-deoxy-D-xylulose 5-phosphate(2-)  (intracellular)
   Genes: dxs [b0420]

Genes: thiL, thiK, thiI, sufS, iscS, thiF, thiC, thiM, thiD, thiE, dxs